SRR9275557.asm1 (Gibbons-Lab/2021_microbiome_course_data): Citric Acid Cycle
Organism: an organism or community that the file does not name
13 reactions and 16 genes.
The model file names no subsystems; reactions are grouped by the subsystem or pathway that their identifiers have in BiGG, VMH, KEGG or MetaCyc, so a group may be only a fragment of its pathway.

- FADH2 + Fumarate => FAD + Succinate in the cytosol. FRD (EC 1.3.5.1), encoded by k141_22_27 or (k141_22_26 and k141_22_27).
- ATP + CoA + Succinate <=> ADP + Phosphate + Succinyl-CoA in the cytosol. Succinyl-CoA synthetase (ADP-forming) (EC 6.2.1.5), encoded by k141_24_31 and k141_24_32.
- Fumarate + Menaquinol 8 => Menaquinone 8 + Succinate in the cytosol. Fumarate reductase, encoded by k141_22_27 or k141_25_73 or (k141_22_26 and k141_22_27).
- 2-Demethylmenaquinol 8 + Fumarate => 2-Demethylmenaquinone 8 + Succinate in the cytosol. Fumarate reductase (EC 1.3.99.1), encoded by k141_22_27 or k141_25_73 or (k141_22_26 and k141_22_27).
- Fumarate + H2O <=> L-Malate in the cytosol. Fumarase (EC 4.2.1.2), encoded by k141_36_103.
- L-Malate + NAD+ <=> H+ + NADH + Oxaloacetate in the cytosol. Malate dehydrogenase (EC 1.1.1.299, 1.1.1.37), encoded by k141_43_12 or k141_5_17.
- Acetyl-CoA + H2O + Oxaloacetate => Citrate + CoA + H+ in the cytosol. Citrate synthase (EC 2.3.3.1, 2.3.3.16, 2.3.3.3), encoded by k141_17_29.
- Citrate <=> Isocitrate in the cytosol. Aconitate hydratase (EC 4.2.1.3), encoded by k141_12_29 or k141_25_53 or (k141_12_29 and k141_12_30).
- Cis-Aconitate + H2O <=> Isocitrate in the cytosol. Aconitase (half-reaction B, Isocitrate hydro-lyase) (EC 4.2.1.3), encoded by k141_12_29 or k141_25_53.
- Isocitrate + NADP+ <=> 2-Oxoglutarate + CO2 + NADPH in the cytosol. Isocitrate dehydrogenase (NADP) (EC 1.1.1.42), encoded by k141_48_29 or k141_59_11.
- 2-Oxoglutarate + CoA + NAD+ => CO2 + NADH + Succinyl-CoA in the cytosol. 2-Oxogluterate dehydrogenase (EC 1.2.1.52, 1.2.4.2, 1.8.1.4, 2.3.1.61), encoded by k141_32_51 or k141_55_53.
- Citrate <=> Cis-Aconitate + H2O in the cytosol. Aconitase (half-reaction A, Citrate hydro-lyase) (EC 4.2.1.3), encoded by k141_12_29 or k141_25_53.
- FADH2 + Fumarate => FAD + Succinate in the cytosol. Succinate dehydrogenase (EC 1.3.5.1), encoded by k141_22_27 or (k141_22_26 and k141_22_27).